Vitamin B2 metabolism in Salmonella enterica subsp enterica serovar Agona str 43 E 09
Subsystem of AGORA2 Salmonella enterica subsp enterica serovar Agona str 43 E 09, a genome-scale metabolic model of Salmonella enterica subsp enterica serovar Agona str 43 E 09, version 2.01. It holds 15 reactions and 18 genes.

1. 3,4-Dihydroxy-2-butanone-4-phosphate synthase (DB4PS), EC 4.1.99.12
   D-ribulose 5-phosphate(2-) → 3,4-dihydroxy-2-butanone 4-phosphate + Formate + H+  (cytosol)
   Genes: 1265670.3.4282_6.peg

2. riboflavin synthase (RBFSa), EC 2.5.1.9
   4-(1-D-Ribitylamino)-5-aminouracil + 3,4-dihydroxy-2-butanone 4-phosphate → 6,7-Dimethyl-8-(1-D-ribityl)lumazine + 2 H2O + phosphate  (cytosol)
   Genes: 1265670.3.384_8.peg

3. riboflavin synthase (RBFSb), EC 2.5.1.9
   2 6,7-Dimethyl-8-(1-D-ribityl)lumazine → 4-(1-D-Ribitylamino)-5-aminouracil + Riboflavin  (cytosol)
   Genes: 1265670.3.1261_10.peg

4. CTP:riboflavin 5-phosphotransferase (RBF5PT)
   CTP + Riboflavin ⇌ CDP + FMN + H+  (cytosol)
   Genes: WP_000706466.1

5. Acid Phosphatase (FMN) (ACP1_FMN_), EC 3.1.3.2
   FMN + H2O → phosphate + Riboflavin  (cytosol)
   Genes: WP_000985574.1 or WP_000217910.1

6. Riboflavin Kinase (RBFK), EC 2.7.1.26
   ATP + Riboflavin → ADP + FMN + H+  (cytosol)
   Genes: 1265670.3.4309_19_17.peg

7. FMN Adenylyltransferase (FMNAT), EC 2.7.7.2
   ATP + FMN + H+ → FAD + Diphosphate  (cytosol)
   Genes: 1265670.3.4309_19_17.peg

8. diaminohydroxyphosphoribosylaminopryrimidine deaminase (25drapp) (DHPPDA2), EC 3.5.4.26
   2,5-Diamino-6-(ribosylamino)-4-(3H)-pyrimidinone 5-phosphate + H2O + H+ → 5-Amino-6-(5-phosphoribosylamino)uracil + Ammonium  (cytosol)
   Genes: 1265670.3.383_2_5.peg

9. 5-amino-6-(5-phosphoribosylamino)uracil reductase (APRAUR), EC 1.1.1.193
   5-Amino-6-(5-phosphoribosylamino)uracil + H+ + NADPH → 5-Amino-6-(5-phosphoribitylamino)uracil + NADP+  (cytosol)
   Genes: 1265670.3.383_2_5.peg

10. pyrimidine phosphatase (PMDPHT), EC 3.1.3.-
   5-Amino-6-(5-phosphoribitylamino)uracil + H2O → 4-(1-D-Ribitylamino)-5-aminouracil + phosphate  (cytosol)
   Genes: WP_000830109.1

11. Ferroxidase (FERO), EC 1.16.3.1
   4 Fe2+ + 4 H+ + O2 → 4 Fe3+ + 2 H2O  (cytosol)
   Genes: SA43_RS13635

12. GTP cyclohydrolase II (GTPCII), EC 3.5.4.25
   GTP + 3 H2O → 2,5-Diamino-6-hydroxy-4-(5-phosphoribosylamino)-pyrimidine + Formate + 2 H+ + Diphosphate  (cytosol)
   Genes: 1265670.3.2612.peg

13. diaminohydroxyphosphoribosylaminopyrimidine deaminase (DHPPDA), EC 3.5.4.26
   2,5-Diamino-6-hydroxy-4-(5-phosphoribosylamino)-pyrimidine + H2O + H+ → 5-Amino-6-(5-phosphoribosylamino)uracil + Ammonium  (cytosol)
   Genes: SA43_RS08565 and SA43_RS08565

14. GTP diphosphokinase (GTPDPK), EC 2.7.6.5
   ATP + GTP → AMP + Guanosine 3-diphosphate 5-triphosphate + H+  (cytosol)
   Genes: SA43_RS10450 or SA43_RS14045

15. 5-Nucleotidase (dTMP) (NTD5_a), EC 3.1.3.35, 3.1.3.5, 3.1.3.89
   H2O + NMN → phosphate + N-Ribosylnicotinamide  (cytosol)
   Genes: (SA43_RS08945 or SA43_RS23890 or SA43_RS26260) or SA43_RS23605